One subsystem of Gut microbiome atlas model msp_1007, a genome-scale metabolic model of [Coprobacillus] sp. CAG:698 (metagenomic species pangenome msp_1007): 7 reactions.
The model file names no subsystems; reactions are grouped by the subsystem or pathway that their identifiers have in BiGG, VMH, KEGG or MetaCyc, so a group may be only a fragment of its pathway.

reaction | equation | compartment | EC | gene rule | PMID
Formate:NAD+ oxidoreductase | NAD + Formate => NADH + CO2 | cytosol | 1.2.1.2 | - | -
glycine synthase | NAD + Glycine + Tetrahydrofolate <=> NADH + CO2 + NH3 + 5-10-Methylenetetrahydrofolate | cytosol | 2.1.2.10 | - | -
2-Phosphoglycolate phosphohydrolase | H2O + 2-Phosphoglycolate => Phosphate + H+ + Glycolate | cytosol | 3.1.3.18 | - | -
Hydroxypyruvate ketol-isomerase | Hydroxypyruvate <=> Tartronate semialdehyde | cytosol | 5.3.1.22 | - | -
(R)-Glycerate:NAD+ oxidoreductase | NADH + H+ + Tartronate semialdehyde => NAD + Glycerate | cytosol | 1.1.1.60 | - | -
(R)-Glycerate:NADP+ oxidoreductase | NADPH + H+ + Tartronate semialdehyde => NADP + Glycerate | cytosol | 1.1.1.60 | - | -
(R)-3-Hydroxybutanoyl-CoA:NADP+ oxidoreductase | NADPH + H+ + Acetoacetyl-CoA => NADP + (R)-3-Hydroxybutanoyl-CoA | cytosol | 1.1.1.36 | - | -

Subsystem: Glyoxylate and dicarboxylate metabolism